Murein Recycling in Corynebacterium aurimucosum ATCC 700975
Subsystem of EMBL GEMs Corynebacterium aurimucosum ATCC 700975, a genome-scale metabolic model of Corynebacterium aurimucosum ATCC 700975. It holds 10 reactions and 3 genes.
The model file names no subsystems; reactions are grouped by the subsystem or pathway that their identifiers have in BiGG, VMH, KEGG or MetaCyc, so a group may be only a fragment of its pathway.

- D-Alanyl-D-alanine + H2O => 2 D-Alanine in the cytosol. D-alanine-D-alanine dipeptidase (EC 3.4.13.22), encoded by CAURI_RS02850 [WP_010189390_1].
- H2O + Two disacharide linked murein units, pentapeptide crosslinked tetrapeptide (A2pm->D-ala) (middle of chain) => Two linked disacharide pentapeptide and tetrapeptide murein units (uncrosslinked, middle of chain) in the periplasm. Murein D,D-endopeptidase (murein5px4p) (periplasm), encoded by dacB [WP_010188814_1].
- H2O + Three disacharide linked murein units (tetrapeptide crosslinked tetrapeptide (A2pm->D-ala) & tetrapeptide corsslinked tetrapeptide (A2pm->D-ala)) (middle of chain) => Three disacharide linked murein units (tetrapeptide crosslinked tetrapeptide (A2pm->D-ala), one uncrosslinked tetrapaptide) (middle of chain) in the periplasm. Murein D,D-endopeptidase (murein4px4px4p) (periplasm), encoded by dacB [WP_010188814_1].
- Three disacharide linked murein units (tetrapeptide crosslinked tetrapeptide (A2pm->D-ala), one uncrosslinked tetrapaptide) (middle of chain) => N-Acetyl-D-glucosamine(anhydrous)N-Acetylmuramyl-tetrapeptide + Two disacharide linked murein units, tetrapeptide corsslinked tetrapeptide (A2pm->D-ala) (middle of chain) in the periplasm. Murein lytic transglycosylase (murein4px4p4p) (periplasm), no gene assigned.
- N-Acetyl-D-glucosamine(anhydrous)N-Acetylmuramyl-tetrapeptide + H2O => L-alanine-D-glutamate-meso-2,6-diaminoheptanedioate-D-alanine + N-Acetyl-D-glucosamine(anhydrous)N-Acetylmuramic acid in the periplasm. N-Acetyl-D-glucosamine(anhydrous)N-Acetylmuramyl-tetrapeptide amidase (periplasm), no gene assigned.
- H2O + Two disacharide linked murein units, tetrapeptide corsslinked tetrapeptide (A2pm->D-ala) (middle of chain) => Two linked disacharide tetrapeptide murein units (uncrosslinked, middle of chain) in the periplasm. Murein D,D-endopeptidase (murein4px4p) (periplasm), encoded by dacB [WP_010188814_1].
- Two linked disacharide tetrapeptide murein units (uncrosslinked, middle of chain) => 2 N-Acetyl-D-glucosamine(anhydrous)N-Acetylmuramyl-tetrapeptide in the periplasm. Murein lytic transglycosylase (murein4p4p) (periplasm), no gene assigned.
- H2O + Two disacharide linked murein units, pentapeptide corsslinked tripeptide (A2pm->A2pm) (middle of chain) => Two linked disacharide pentapeptide and tripeptide murein units (uncrosslinked, middle of chain) in the periplasm. Murein L,D-endopeptidase (murein5px3p) (periplasm), encoded by CAURI_RS04250 [WP_010187653_1].
- Two linked disacharide tetrapeptide and tripeptide murein units (uncrosslinked, middle of chain) => N-Acetyl-D-glucosamine(anhydrous)N-Acetylmuramyl-tripeptide + N-Acetyl-D-glucosamine(anhydrous)N-Acetylmuramyl-tetrapeptide in the periplasm. Murein lytic transglycosylase (murein4p3p) (periplasm), no gene assigned.
- N-Acetyl-D-glucosamine(anhydrous)N-Acetylmuramyl-tripeptide + H2O => L-alanine-D-glutamate-meso-2,6-diaminoheptanedioate + N-Acetyl-D-glucosamine(anhydrous)N-Acetylmuramic acid in the periplasm. N-Acetyl-D-glucosamine(anhydrous)N-Acetylmuramyl-tripeptide amidase (periplasm), no gene assigned.

Genes: CAURI_RS02850, dacB, CAURI_RS04250